Path2Models BMID000000140889: Pentose phosphate pathway
Organism: Bacillus tusciae (strain DSM 2912 / NBRC 15312 / T2)
14 reactions and 13 genes.
The model assigns no subsystems; reactions are grouped by the KEGG pathway of their KEGG reaction, so a group may be only a fragment of its pathway. Arrows are two-way because the pipeline did not curate directions.

1. D-fructose-1,6-bisphosphate D-glyceraldehyde-3-phosphate-lyase (glycerone-phosphate-forming), EC 4.1.2.13
   D-fructofuranose 1,6-bisphosphate(4-) <-> D-glyceraldehyde 3-phosphate + glycerone phosphate  (intracellular)
   Genes: Btus_3269
   KEGG R01068, R01070

2. Sedoheptulose-7-phosphate:D-glyceraldehyde-3-phosphate glycolaldehyde transferase, EC 2.2.1.1
   sedoheptulose 7-phosphate(2-) + D-glyceraldehyde 3-phosphate <-> D-xylulose 5-phosphate(2-) + D-ribose 5-phosphate  (intracellular)
   Genes: Btus_2647 or Btus_2875
   KEGG R01641

3. ATP:D-ribose-5-phosphate diphosphotransferase, EC 2.7.6.1
   H(+) + AMP + 5-phosphoribosyl diphosphate <-> ATP + D-ribose 5-phosphate  (intracellular)
   Genes: Btus_0070
   KEGG R01049

4. D-Ribose 1,5-phosphomutase, EC 5.4.2.2, 5.4.2.7
   alpha-D-ribose 1-phosphate(2-) <-> D-ribose 5-phosphate  (intracellular)
   Genes: Btus_1325 or Btus_1356
   KEGG R01057

5. D-ribose-5-phosphate aldose-ketose-isomerase, EC 5.3.1.20, 5.3.1.6
   D-ribulose 5-phosphate(2-) <-> D-ribose 5-phosphate  (intracellular)
   Genes: Btus_2877 or Btus_3246
   KEGG R01056

6. D-Ribulose-5-phosphate 3-epimerase, EC 5.1.3.1
   D-xylulose 5-phosphate(2-) <-> D-ribulose 5-phosphate(2-)  (intracellular)
   Genes: Btus_1428
   KEGG R01529

7. D-Fructose 6-phosphate:D-glyceraldehyde-3-phosphate glycolaldehyde transferase, EC 2.2.1.1
   D-xylulose 5-phosphate(2-) + D-erythrose 4-phosphate(2-) <-> D-glyceraldehyde 3-phosphate + beta-D-fructofuranose 6-phosphate(2-)  (intracellular)
   Genes: Btus_2647 or Btus_2875
   KEGG R01067, R01830

8. sedoheptulose-7-phosphate:D-glyceraldehyde-3-phosphate glyceronetransferase, EC 2.2.1.2
   D-erythrose 4-phosphate(2-) + beta-D-fructofuranose 6-phosphate(2-) <-> sedoheptulose 7-phosphate(2-) + D-glyceraldehyde 3-phosphate  (intracellular)
   Genes: Btus_3268
   KEGG R01827, R08575

9. ATP:D-fructose-6-phosphate 1-phosphotransferase, EC 2.7.1.11
   H(+) + D-fructofuranose 1,6-bisphosphate(4-) + ADP <-> ATP + beta-D-fructofuranose 6-phosphate(2-)  (intracellular)
   Genes: Btus_2431 or Btus_3263
   KEGG R00756, R04779

10. D-Fructose-1,6-bisphosphate 1-phosphohydrolase, EC 3.1.3.11
   H2O + D-fructofuranose 1,6-bisphosphate(4-) <-> beta-D-fructofuranose 6-phosphate(2-) + phosphate  (intracellular)
   Genes: Btus_3263 or Btus_2431
   KEGG R00762, R04780

11. alpha-D-Glucose 6-phosphate ketol-isomerase, EC 5.3.1.9
   beta-D-fructofuranose 6-phosphate(2-) <-> alpha-D-glucose 6-phosphate(2-)  (intracellular)
   Genes: Btus_1909
   KEGG R02740

12. alpha-D-Glucose 6-phosphate ketol-isomerase, EC 5.1.3.15, 5.3.1.9
   alpha-D-glucose 6-phosphate(2-) <-> beta-D-glucose 6-phosphate(2-)  (intracellular)
   Genes: Btus_1909
   KEGG R02739

13. ADP:D-fructose-6-phosphate 1-phosphotransferase, EC 2.7.1.146
   H(+) + AMP + D-fructofuranose 1,6-bisphosphate(4-) <-> ADP + beta-D-fructofuranose 6-phosphate(2-)  (intracellular)
   Genes: Btus_2431 or Btus_3263
   KEGG R05805, R09084

14. 2-deoxy-D-ribose 1-phosphate 1,5-phosphomutase, EC 5.4.2.7
   2-deoxy-alpha-D-ribose 1-phosphate(2-) <-> 2-deoxy-D-ribofuranose 5-phosphate(2-)  (intracellular)
   Genes: Btus_1325
   KEGG R02749

Genes: Btus_3269, Btus_2431, Btus_3263, Btus_1909, Btus_1325, Btus_0070, Btus_1356, Btus_2647, Btus_2875, Btus_2877, Btus_3246, Btus_1428, Btus_3268